A KEGG organism pathway
Organism: Klebsiella sp. PCX (Prokaryotes > Bacteria > Enterobacteria > Klebsiella)
Projected from a reference pathway through KEGG orthologs, so not all of it need apply to this organism.
Only part of this genome's gene assignments is listed here.

Reactions
Propenoyl-CoA <=> 3-Hydroxypropionyl-CoA. 3-Hydroxypropionyl-CoA <=> Propenoyl-CoA + H2O (R03045, EC 4.2.1.17). Catalysed by 3-hydroxyacyl-CoA dehydrogenase / enoyl-CoA hydratase / 3-hydroxybutyryl-CoA epimerase: fadJ (GQR96_17605); 3-hydroxyacyl-CoA dehydrogenase / enoyl-CoA hydratase / 3-hydroxybutyryl-CoA epimerase / enoyl-CoA isomerase: fadB (GQR96_00955).
3-Oxopropanoate => Acetyl-CoA. 3-Oxopropanoate + CoA + NAD+ <=> Acetyl-CoA + CO2 + NADH + H+ (R00705, EC 1.2.1.18, 1.2.1.27). Catalysed by malonate-semialdehyde dehydrogenase (acetylating) / methylmalonate-semialdehyde dehydrogenase: GQR96_02520.
3-Oxopropanoate => Acetyl-CoA. 3-Oxopropanoate + CoA + NADP+ <=> Acetyl-CoA + CO2 + NADPH + H+ (R00706, EC 1.2.1.18). Catalysed by malonate-semialdehyde dehydrogenase (acetylating) / methylmalonate-semialdehyde dehydrogenase: GQR96_02520.
(Z)-But-2-ene-1,2,3-tricarboxylate <=> (2S,3R)-3-Hydroxybutane-1,2,3-tricarboxylate. (2S,3R)-3-Hydroxybutane-1,2,3-tricarboxylate <=> (Z)-But-2-ene-1,2,3-tricarboxylate + H2O (R04425, EC 4.2.1.99). Catalysed by aconitate hydratase 2 / 2-methylisocitrate dehydratase: acnB (GQR96_04090); aconitate hydratase A / 2-methylisocitrate dehydratase: acnA (GQR96_10170).
(2S,3R)-3-Hydroxybutane-1,2,3-tricarboxylate <=> Succinate. (2S,3R)-3-Hydroxybutane-1,2,3-tricarboxylate <=> Pyruvate + Succinate (R00409, EC 4.1.3.30). Catalysed by isocitrate/methylisocitrate lyase: aceA (GQR96_01230).
Propanoyl-CoA <=> Propionyladenylate. Propionyladenylate + CoA <=> AMP + Propanoyl-CoA (R00926, EC 6.2.1.1). Catalysed by acetyl-CoA synthetase: acs (GQR96_01610).
Propionyladenylate <=> Propanoate. ATP + Propanoate <=> Diphosphate + Propionyladenylate (R01354, EC 6.2.1.1). Catalysed by acetyl-CoA synthetase: acs.
Propanoyl phosphate <=> Propanoyl-CoA. Propanoyl-CoA + Orthophosphate <=> Propanoyl phosphate + CoA (R00921, EC 2.3.1.8). Catalysed by phosphate acetyltransferase: pta (GQR96_17420).
2-Oxobutanoate <=> Propanoyl-CoA. 2-Oxobutanoate + CoA <=> Propanoyl-CoA + Formate (R06987, EC 2.3.1.54). Catalysed by formate C-acetyltransferase: pflB (GQR96_08345), pflB (GQR96_14940).
Enzyme N6-(dihydrolipoyl)lysine => Enzyme N6-(lipoyl)lysine. Enzyme N6-(dihydrolipoyl)lysine + NAD+ <=> Enzyme N6-(lipoyl)lysine + NADH + H+ (R07618, EC 1.8.1.4). Catalysed by dihydrolipoyl dehydrogenase: lpdA (GQR96_04070), lpdA (GQR96_04835).
Propanoate <=> Propanoyl phosphate. ATP + Propanoate <=> ADP + Propanoyl phosphate (R01353, EC 2.7.2.1, 2.7.2.15). Catalysed by acetate kinase: ackA (GQR96_17415); propionate kinase: tdcD (GQR96_14945).
beta-Alanine <=> 3-Oxopropanoate. beta-Alanine + 2-Oxoglutarate <=> 3-Oxopropanoate + L-Glutamate (R00908, EC 2.6.1.19). Catalysed by 4-aminobutyrate aminotransferase / (S)-3-amino-2-methylpropionate transaminase / 5-aminovalerate transaminase: gabT (GQR96_04765).
Acetyl-CoA => Malonyl-CoA. ATP + Acetyl-CoA + HCO3- <=> ADP + Orthophosphate + Malonyl-CoA (R00742, EC 6.4.1.2). Catalysed by acetyl-CoA carboxylase, biotin carboxylase subunit: accC (GQR96_22405); acetyl-CoA carboxylase carboxyl transferase subunit beta: accD (GQR96_17520); acetyl-CoA carboxylase biotin carboxyl carrier protein: accB (GQR96_22400).
(S)-Methylmalonate semialdehyde => Propanoyl-CoA. (S)-Methylmalonate semialdehyde + CoA + NAD+ <=> Propanoyl-CoA + CO2 + NADH + H+ (R00935, EC 1.2.1.27). Catalysed by malonate-semialdehyde dehydrogenase (acetylating) / methylmalonate-semialdehyde dehydrogenase: GQR96_02520.
Succinate <=> Succinyl-CoA. ATP + Succinate + CoA <=> ADP + Orthophosphate + Succinyl-CoA (R00405, EC 6.2.1.5). Catalysed by succinyl-CoA synthetase alpha subunit: sucD (GQR96_07360); succinyl-CoA synthetase beta subunit: sucC (GQR96_07355).
Glycerone phosphate => Methylglyoxal. Glycerone phosphate <=> Methylglyoxal + Orthophosphate (R01016, EC 4.2.3.3). Catalysed by methylglyoxal synthase: mgsA (GQR96_08610).
Methylglyoxal => Hydroxyacetone. Methylglyoxal + NADPH + H+ <=> Hydroxyacetone + NADP+ (R02528, EC 1.1.1.-). Catalysed by NADP-dependent alcohol dehydrogenase: yqhD (GQR96_21175).
Propane-1,2-diol <=> (S)-Lactaldehyde. Propane-1,2-diol + NAD+ <=> (S)-Lactaldehyde + NADH + H+ (R02257, EC 1.1.1.77). Catalysed by lactaldehyde reductase: fucO (GQR96_19615).
Propane-1,2-diol => Propanal. Propane-1,2-diol <=> Propanal + H2O (R02376, EC 4.2.1.28). Catalysed by propanediol dehydratase large subunit: pduC (GQR96_19820); propanediol dehydratase medium subunit: pduD (GQR96_19825); propanediol dehydratase small subunit: pduE (GQR96_19830).

Name of this pathway: Propanoate metabolism - Klebsiella sp. PCX
KEGG pathway klx00640
Class: Metabolism > Carbohydrate metabolism
